# Tryptophan metabolism - Geobacter sulfurreducens KN400
KEGG pathway gsk00380
Organism: Geobacter sulfurreducens KN400 (Prokaryotes > Bacteria > Thermodesulfobacteriota > Geobacter)
Derived from the reference map by orthology, which does not show that the pathway is active here.
Class: Metabolism > Amino acid metabolism

Reactions
  L-Formylkynurenine => L-Kynurenine. L-Formylkynurenine + H2O <=> Formate + L-Kynurenine (R01959, EC 3.5.1.9). Catalysed by arylformamidase: KN400_3294.
  3-Hydroxyanthranilate => Cinnavalininate. 2 3-Hydroxyanthranilate + 4 Oxygen <=> Cinnavalininate + 2 Superoxide + 2 Hydrogen peroxide + 2 H+ (R02670, EC 1.11.1.6). Catalysed by catalase: KN400_2748.
  Formylanthranilate => Anthranilate. Formylanthranilate + H2O <=> Formate + Anthranilate (R00988, EC 3.5.1.9). Catalysed by arylformamidase: KN400_3294.
  2-Oxoadipate => Glutaryl-CoA. 2-Oxoadipate + CoA + NAD+ <=> Glutaryl-CoA + CO2 + NADH + H+ (R01933, EC 1.2.1.-). Catalysed by dihydrolipoyl dehydrogenase: lpdA-1 (KN400_2394), lpdA-2 (KN400_2535); 2-oxoglutarate dehydrogenase E2 component (dihydrolipoamide succinyltransferase): sucB (KN400_2396).
  5-Hydroxy-N-formylkynurenine => 5-Hydroxykynurenine. 5-Hydroxy-N-formylkynurenine + H2O <=> 5-Hydroxykynurenine + Formate (R04911, EC 3.5.1.9). Catalysed by arylformamidase: KN400_3294.
